One subsystem of panLactobacillus_jensenii (korem-lab/pymgpipe), a genome-scale metabolic model of an organism or community that the file does not name: 5 reactions.

- 3,4-Dihydroxymandelaldehyde + H+ + NADH <-> 3,4-Dihydroxyphenylethyleneglycol + NAD+ in the cytosol. 3, 4-Dihydroxyphenylethyleneglycol:NAD+ Oxidoreductase (EC 1.1.1.1), no gene assigned.
- Maleylpyruvate <-> 3-Fumarylpyruvate in the cytosol. 3-Maleylpyruvate cis-trans-isomerase, no gene assigned.
- H2O + L-tyrosine -> Ammonium + Phenol + Pyruvate in the cytosol. L tyrosine phenol lyase deaminating pyruvate forming (EC 4.1.99.19), no gene assigned.
- 2-Oxoglutarate + L-tyrosine <-> 3-(4-hydroxyphenyl)pyruvate + L-glutamate in the cytosol. Tyrosine Transaminase (EC 2.6.1.1, 2.6.1.5, 2.6.1.57), no gene assigned.
- 2 3-(4-hydroxyphenyl)pyruvate + O2 -> 2 4-hydroxyphenylacetate + 2 CO2 in the cytosol. 4-Hydroxyphenylpyruvate:oxygen oxidoreductase (decarboxylating), irreversible, no gene assigned.

Subsystem: Tyrosine metabolism